Pathway: Glycerolipid metabolism - Mycobacterium tuberculosis variant africanum
KEGG pathway maf00561
Organism: Mycobacterium tuberculosis variant africanum (Prokaryotes > Bacteria > Actinomycetota > Mycobacterium)
Genes are placed on KEGG's reference pathway by orthology. The organism may not use every step.
Class: Metabolism > Lipid metabolism

[Acylglycerol degradation (module M00098, complete in this genome)]
(1) Triacylglycerol => 1,2-Diacyl-sn-glycerol. Triacylglycerol + H2O <=> 1,2-Diacyl-sn-glycerol + Fatty acid (R02250, EC 3.1.1.3). Catalysed by triacylglycerol lipase: PE_PGRS63 (MAF_31040).
(2) 1,2-Diacyl-sn-glycerol => 1-Acylglycerol. 1,2-Diacyl-sn-glycerol + H2O <=> 1-Acylglycerol + Fatty acid (R02687, EC 3.1.1.3). Catalysed by triacylglycerol lipase: PE_PGRS63.
(3) 1-Acylglycerol => Glycerol. 1-Acylglycerol + H2O <=> Glycerol + Fatty acid (R01351, EC 3.1.1.23). Catalysed by acylglycerol lipase: MAF_01840.

[Further reactions]
  sn-Glycerol 3-phosphate => 1-Acyl-sn-glycerol 3-phosphate. sn-Glycerol 3-phosphate + Acyl-CoA <=> 1-Acyl-sn-glycerol 3-phosphate + CoA (R00851, EC 2.3.1.15). Catalysed by glycerol-3-phosphate O-acyltransferase: plsB1 (MAF_15770), plsB2 (MAF_24970).
  1-Acyl-sn-glycerol 3-phosphate => Phosphatidate. Phosphatidate + CoA <=> 1-Acyl-sn-glycerol 3-phosphate + Acyl-CoA (R02241, EC 2.3.1.51). Catalysed by 1-acyl-sn-glycerol-3-phosphate acyltransferase: MAF_21930.
  1,2-Diacyl-sn-glycerol => Triacylglycerol. Triacylglycerol + CoA <=> 1,2-Diacyl-sn-glycerol + Acyl-CoA (R02251, EC 2.3.1.20). Catalysed by wax synthase / diacylglycerol O-acyltransferase: MAF_31380, MAF_17800, MAF_37430, MAF_30950, MAF_22930, MAF_37490, MAF_30940, MAF_34930, MAF_14470, MAF_09040, MAF_24990, MAF_33860, MAF_32450; diacylglycerol O-acyltransferase / trehalose O-mycolyltransferase / mycolyltransferase Ag85: fbpC (MAF_01290), fbpA (MAF_38190), fbpB (MAF_19080).
  sn-Glycerol 3-phosphate => Glycerol. sn-Glycerol 3-phosphate + H2O <=> Glycerol + Orthophosphate (R00841, EC 3.1.3.21). Catalysed by glycerol-1-phosphatase: MAF_17090.
  1,2-Diacyl-sn-glycerol => Phosphatidate. ATP + 1,2-Diacyl-sn-glycerol <=> ADP + Phosphatidate (R02240, EC 2.7.1.107). Catalysed by diacylglycerol kinase (ATP): MAF_22630.
  D-Glyceraldehyde <=> D-Glycerate. D-Glyceraldehyde + NAD+ + H2O <=> D-Glycerate + NADH + H+ (R01752, EC 1.2.1.3). Catalysed by aldehyde dehydrogenase (NAD+): MAF_01470, aldA (MAF_07800).
  D-Glycerate => 2-Phospho-D-glycerate. D-Glycerate + ATP <=> 2-Phospho-D-glycerate + ADP (R08572, EC 2.7.1.165). Catalysed by glycerate 2-kinase: MAF_22160.
  Glycerol <=> D-Glyceraldehyde. Glycerol + NADP+ <=> D-Glyceraldehyde + NADPH + H+ (R01041, EC 1.1.1.2). Catalysed by alcohol dehydrogenase (NADP+): adhC (MAF_30520).

[Modules complete in this genome]
  Acylglycerol degradation (M00098)
